Porphyromonas_gingivalis_W83_SEED_model (yw595/SEED): Formaldehyde assimilation: Ribulose monophosphate pathway
Organism: Porphyromonas gingivalis W83
4 reactions and 3 genes.

1. beta-D-Glucose 6-phosphate ketol-isomerase (rxn02380), EC 5.3.1.9
   beta-D-Glucose 6-phosphate <-> D-fructose-6-phosphate  (cytosol)
   Genes: peg.1174

2. D-Glucose-6-phosphate ketol-isomerase (rxn00558), EC 5.3.1.9
   D-glucose-6-phosphate <-> D-fructose-6-phosphate  (cytosol)
   Genes: peg.1174

3. D-Fructose-1,6-bisphosphate D-glyceraldehyde-3-phosphate-lyase (rxn00786), EC 4.1.2.13
   D-fructose-1,6-bisphosphate <-> Glycerone-phosphate + Glyceraldehyde3-phosphate  (cytosol)
   Genes: peg.1499

4. D-Glucosamine-6-phosphate ketol-isomerase(deaminating) (rxn00552), EC 3.5.99.6
   H2O + D-Glucosamine phosphate -> NH3 + D-fructose-6-phosphate  (cytosol)
   Genes: peg.705

Genes: peg.1174, peg.1499, peg.705